A KEGG organism pathway
Organism: Pseudomonas putida DLL-E4 (Prokaryotes > Bacteria > other Gammaproteobacteria > Pseudomonas)
The steps and any description are KEGG's general ones. This genome's genes are matched to them by orthology.

## Reaction sequence 1
(1) Chorismate <=> 4-Hydroxybenzoate. 4-Hydroxybenzoate + Pyruvate <=> Chorismate (R01302, EC 4.1.3.40). Catalysed by chorismate lyase: DW66_5735.
(2) 4-Hydroxybenzoate + all-trans-Polyprenyl diphosphate => 4-Hydroxy-3-polyprenylbenzoate. all-trans-Polyprenyl diphosphate + 4-Hydroxybenzoate <=> 4-Hydroxy-3-polyprenylbenzoate + Diphosphate (R05000, EC 2.5.1.39). Catalysed by 4-hydroxybenzoate polyprenyltransferase: DW66_5736.
(3) 4-Hydroxy-3-polyprenylbenzoate => 2-Polyprenylphenol. 2-Polyprenylphenol + CO2 <=> 4-Hydroxy-3-polyprenylbenzoate (R04985, EC 4.1.1.98). Catalysed by 4-hydroxy-3-polyprenylbenzoate decarboxylase: DW66_5462, DW66_5582; flavin prenyltransferase: DW66_0560.
(4) 2-Polyprenylphenol => 2-Polyprenyl-6-hydroxyphenol. 2-Polyprenylphenol + NADPH + H+ + Oxygen <=> 2-Polyprenyl-6-hydroxyphenol + NADP+ + H2O (R08768, EC 1.14.13.240). Catalysed by 2-polyprenylphenol 6-hydroxylase: DW66_5445, DW66_5565.
(5) 2-Polyprenyl-6-hydroxyphenol => 2-Polyprenyl-6-methoxyphenol. 2-Polyprenyl-6-hydroxyphenol + S-Adenosyl-L-methionine <=> 2-Polyprenyl-6-methoxyphenol + S-Adenosyl-L-homocysteine (R08769, EC 2.1.1.222). Catalysed by 2-polyprenyl-6-hydroxyphenyl methylase / 3-demethylubiquinone-9 3-methyltransferase: DW66_1695.
(6) 2-Polyprenyl-6-methoxyphenol => 2-Methoxy-6-all-trans-polyprenyl-1,4-benzoquinol. 2-Polyprenyl-6-methoxyphenol + Oxygen <=> 2-Methoxy-6-all-trans-polyprenyl-1,4-benzoquinol + H2O (R12658, EC 1.14.13.-). Catalysed by 2-octaprenyl-6-methoxyphenol hydroxylase: DW66_5447, DW66_5567.
(7) 2-Methoxy-6-all-trans-polyprenyl-1,4-benzoquinol => 5-Methoxy-2-methyl-3-(all-trans-polyprenyl)benzene-1,4-diol. S-Adenosyl-L-methionine + 2-Methoxy-6-all-trans-polyprenyl-1,4-benzoquinol <=> S-Adenosyl-L-homocysteine + 5-Methoxy-2-methyl-3-(all-trans-polyprenyl)benzene-1,4-diol (R09737, EC 2.1.1.201). Catalysed by demethylmenaquinone methyltransferase / 2-methoxy-6-polyprenyl-1,4-benzoquinol methylase: DW66_5245.
(8) 5-Methoxy-2-methyl-3-(all-trans-polyprenyl)benzene-1,4-diol => 3-Demethylubiquinol. 5-Methoxy-2-methyl-3-(all-trans-polyprenyl)benzene-1,4-diol + Reduced acceptor + Oxygen <=> 3-Demethylubiquinol + Acceptor + H2O (R12067, EC 1.14.99.60). Catalysed by 3-demethoxyubiquinol 3-hydroxylase: DW66_0435.
(9) 3-Demethylubiquinol => Ubiquinol. S-Adenosyl-L-methionine + 3-Demethylubiquinol <=> S-Adenosyl-L-homocysteine + Ubiquinol (R12657, EC 2.1.1.64). Catalysed by 2-polyprenyl-6-hydroxyphenyl methylase / 3-demethylubiquinone-9 3-methyltransferase: DW66_1695.

## Further reactions
  Demethylmenaquinol => Menaquinol. Demethylmenaquinol + S-Adenosyl-L-methionine <=> Menaquinol + S-Adenosyl-L-homocysteine (R09736, EC 2.1.1.163). Catalysed by demethylmenaquinone methyltransferase / 2-methoxy-6-polyprenyl-1,4-benzoquinol methylase: DW66_5245.
  Phylloquinone => Phylloquinol. Phylloquinone + NADH + H+ <=> Phylloquinol + NAD+ (R03816, EC 1.6.5.2). Catalysed by NAD(P)H dehydrogenase (quinone): DW66_3458; NAD(P)H dehydrogenase (quinone): DW66_1219, DW66_1581.
  Links 2-Polyprenyl-3-methyl-6-methoxy-1,4-benzoquinone and 2-Polyprenyl-3-methyl-5-hydroxy-6-methoxy-1,4-benzoquinone. 2-Polyprenyl-3-methyl-6-methoxy-1,4-benzoquinone + Reduced acceptor + Oxygen <=> 2-Polyprenyl-3-methyl-5-hydroxy-6-methoxy-1,4-benzoquinone + Acceptor + H2O (R08775, EC 1.14.13.-). Catalysed by 3-demethoxyubiquinol 3-hydroxylase: DW66_0435.
  Menaquinone => Menaquinol. Menaquinone + H+ + NADH <=> Menaquinol + NAD+ (R02964, EC 1.6.5.2). Catalysed by NAD(P)H dehydrogenase (quinone): DW66_3458; NAD(P)H dehydrogenase (quinone): DW66_1219, DW66_1581.
  3-(4-Hydroxyphenyl)pyruvate => Homogentisate. 3-(4-Hydroxyphenyl)pyruvate + Oxygen <=> Homogentisate + CO2 (R02521, EC 1.13.11.27). Catalysed by 4-hydroxyphenylpyruvate dioxygenase: DW66_3169.
  4-Hydroxybenzoyl-CoA => 4-Hydroxybenzoate. 4-Hydroxybenzoyl-CoA + H2O <=> 4-Hydroxybenzoate + CoA (R01301, EC 3.1.2.23). Catalysed by 4-hydroxybenzoyl-CoA thioesterase: DW66_4438.
  2-Polyprenyl-6-methoxyphenol + Oxygen <=> 2-Polyprenyl-6-methoxy-1,4-benzoquinone + H2O (R08773, EC 1.14.13.-). Catalysed by 2-octaprenyl-6-methoxyphenol hydroxylase: DW66_5447, DW66_5567.
  2-Polyprenyl-6-methoxy-1,4-benzoquinone + S-Adenosyl-L-methionine <=> 2-Polyprenyl-3-methyl-6-methoxy-1,4-benzoquinone + S-Adenosyl-L-homocysteine (R08774). Catalysed by demethylmenaquinone methyltransferase / 2-methoxy-6-polyprenyl-1,4-benzoquinol methylase: DW66_5245.

Name of this pathway: Ubiquinone and other terpenoid-quinone biosynthesis - Pseudomonas putida DLL-E4
KEGG pathway ppud00130
Class: Metabolism > Metabolism of cofactors and vitamins

## Modules complete in this genome
  Ubiquinone biosynthesis, prokaryotes, chorismate (+ polyprenyl-PP) => ubiquinol (M00117)
